Aminobenzoate degradation in an organism or community that the file does not name
Subsystem of S30_minglc_871_04-11-2021 (andreas-wagner-uzh/community-assembly-2022), a genome-scale metabolic model of an organism or community that the file does not name. It holds 5 reactions.
The model file names no subsystems; reactions are grouped by the subsystem or pathway that their identifiers have in BiGG, VMH, KEGG or MetaCyc, so a group may be only a fragment of its pathway.

reaction | equation | compartment | EC | gene rule | PMID
rxn04667 | H2O + p-Aminophenol → NH3 + 2 H+ + Chinone | cytosol | - | - | -
Phenylphosphate synthase | H2O + ATP + Phenol → Phosphate + AMP + Phenylphosphate | cytosol | - | - | -
rxn03865 | 2 H+ + Anthranilyl-CoA → NH3 + Benzoyl-CoA | cytosol | - | - | -
Anthranilate,NADPH:oxygen oxidoreductase (1,2-hydroxylating, | NADPH + O2 + H+ + anth → NADP + CO2 + NH3 + Catechol | cytosol | - | - | -
benzoylformate carboxy-lyase | Benzoylformate → CO2 + Benzaldehyde | cytosol | - | - | -